Mannheimia succiniciproducens MBEL55E SEED model (ModelSEED/ProjectNotebooks): Common Pathway For Synthesis of Aromatic Compounds (DAHP synthase to chorismate)
Organism: [Mannheimia] succiniciproducens MBEL55E
7 reactions and 11 genes.

1. Shikimate:NADP+ 5-oxidoreductase, EC 1.1.1.25
   NADP + Shikimate <=> NADPH + H+ + 3-Dehydroshikimate  (cytosol)
   Genes: peg.129 or peg.2175

2. Phosphoenolpyruvate:D-erythrose-4-phosphate, EC 2.5.1.54
   H2O + Phosphoenolpyruvate + D-Erythrose4-phosphate => Phosphate + H+ + DAHP  (cytosol)
   Genes: (peg.1037 and peg.1039) or peg.1112 or peg.1553

3. 2-Dehydro-3-deoxy-D-arabino-heptonate 7-phosphate phosphate-lyase, EC 4.2.3.4
   DAHP => Phosphate + H+ + 5-Dehydroquinate  (cytosol)
   Genes: peg.1852

4. 3-Dehydroquinate hydro-lyase, EC 4.2.1.10
   5-Dehydroquinate => H2O + 3-Dehydroshikimate  (cytosol)
   Genes: peg.1681

5. ATP:shikimate 3-phosphotransferase, EC 2.7.1.71
   ATP + Shikimate <=> ADP + 3-phosphoshikimate  (cytosol)
   Genes: peg.1853

6. Phosphoenolpyruvate:3-phosphoshikimate, EC 2.5.1.19
   Phosphoenolpyruvate + 3-phosphoshikimate <=> Phosphate + H+ + 5-O--1-Carboxyvinyl-3-phosphoshikimate  (cytosol)
   Genes: peg.1480

7. 5-O-(1-Carboxyvinyl)-3-phosphoshikimate phosphate-lyase, EC 4.2.3.5
   5-O--1-Carboxyvinyl-3-phosphoshikimate => Phosphate + H+ + Chorismate  (cytosol)
   Genes: peg.813

Genes: peg.129, peg.2175, peg.1480, peg.1852, peg.1681, peg.1037, peg.1039, peg.1112, peg.1553, peg.813, peg.1853